Pentose phosphate pathway in Chlamydomonas reinhardtii
Subsystem of output_orthofinder_from_creinhardtii (svooss/iSO1949_N_oceanica-GEM), a genome-scale metabolic model of Chlamydomonas reinhardtii. It holds 16 reactions and 16 genes.

reaction | equation | compartment | EC | gene rule | PMID
PPM: phosphopentomutase | alpha-D-Ribose 1-phosphate <=> alpha-D-Ribose 5-phosphate | cytosol | 5.4.2, 5.4.2.2, 5.4.2.7 | Cre01.g012600.t1.1 or Cre06.g278210.t1.1 | -
PPMh: Phosphopentosemutase | alpha-D-Ribose 1-phosphate <=> alpha-D-Ribose 5-phosphate | chloroplast | 5.4.2, 5.4.2.2, 5.4.2.7 | Cre06.g278210.t1.1 | -
RPDPK: Ribose-phosphate diphosphokinase, chloroplast | ATP + alpha-D-Ribose 5-phosphate <=> AMP + H+ + 5-Phospho-alpha-D-ribose 1-diphosphate | chloroplast | 2.7.6.1 | Cre08.g378850.t1.2 or Cre09.g394550.t1.2 | -
RPIh: ribose-5-phosphate isomerase | alpha-D-Ribose 5-phosphate <=> D-Ribulose 5-phosphate | chloroplast | 5.3.1.6 | Cre03.g187450.t1.2 | -
RPEh: D-Ribulose-5-Phosphate 3-Epimerase | D-Ribulose 5-phosphate <=> D-Xylulose 5-phosphate | chloroplast | 5.1.3.1 | Cre12.g511900.t1.2 | -
TKT1h: transketolase 1 | alpha-D-Ribose 5-phosphate + D-Xylulose 5-phosphate <=> D-glyceraldehyde 3-phosphate + Sedoheptulose 7-phosphate | chloroplast | 2.2.1.1 | Cre02.g080200.t1.2 | -
TAh: transaldolase | D-glyceraldehyde 3-phosphate + Sedoheptulose 7-phosphate <=> D-Erythrose 4-phosphate + beta-D-Fructose 6-phosphate | chloroplast | 2.2.1.2 | Cre01.g032650.t1.2 or Cre01.g032650.t2.1 or Cre14.g630847.t1.1 | -
TKT2h: transketolase 2 | D-Erythrose 4-phosphate + D-Xylulose 5-phosphate <=> beta-D-Fructose 6-phosphate + D-glyceraldehyde 3-phosphate | chloroplast | 2.2.1.1 | Cre02.g080200.t1.2 | -
DRBK: ribokinase (deoxyribose) | ATP + Deoxyribose => 2-Deoxy-D-ribose 5-phosphate + ADP + H+ | cytosol | 2.7.1.15 | Cre10.g424500.t1.2 | -
G6PADHh: glucose 6-phosphate dehydrogenase (g6p-A) | alpha-D-glucose 6 phosphate + NADP+ => 6-phospho-D-glucono-1,5-lactone + H+ + NADPH | chloroplast | 1.1.1.49 | Cre08.g378150.t1.1 | - Closed in the default model.
PGLh: 6-phosphogluconolactonase | 6-phospho-D-glucono-1,5-lactone + H2O => 6-Phospho-D-gluconate + H+ | chloroplast | 3.1.1.31 | Cre01.g034400.t1.1 or Cre08.g370650.t1.2 | -
PGDHh: 6-phosphogluconate dehydrogenase | 6-Phospho-D-gluconate + NADP+ => CO2 + NADPH + D-Ribulose 5-phosphate | chloroplast | 1.1.1.351, 1.1.1.44 | Cre12.g526800.t1.2 | -
G6PBDHh: glucose 6-phosphate dehydrogenase (g6p-B) | beta-D-glucose 6-phosphate + NADP+ => 6-phospho-D-glucono-1,5-lactone + H+ + NADPH | chloroplast | 1.1.1.363, 1.1.1.49 | Cre08.g378150.t1.1 | -
PGDH: phosphogluconate dehydrogenase | 6-Phospho-D-gluconate + NADP+ => CO2 + NADPH + D-Ribulose 5-phosphate | cytosol | - | Cre12.g526800.t1.2 | -
RPE: D-Ribulose-5-Phosphate 3-Epimerase | D-Ribulose 5-phosphate <=> D-Xylulose 5-phosphate | cytosol | 5.1.3.1 | Cre02.g116450.t1.2 | -
RBK: Ribokinase (ribose) | ATP + D-Ribose => ADP + H+ + alpha-D-Ribose 5-phosphate | cytosol | 2.7.1.15 | Cre10.g424500.t1.2 | -

Genes: Cre01.g012600.t1.1, Cre06.g278210.t1.1, Cre08.g378850.t1.2, Cre09.g394550.t1.2, Cre01.g032650.t1.2, Cre01.g032650.t2.1, Cre14.g630847.t1.1, Cre10.g424500.t1.2, Cre08.g378150.t1.1, Cre12.g526800.t1.2, Cre01.g034400.t1.1, Cre08.g370650.t1.2, Cre12.g511900.t1.2, Cre03.g187450.t1.2, Cre02.g080200.t1.2, Cre02.g116450.t1.2